AGORA2 Leuconostoc pseudomesenteroides 4882: Vitamin B12 metabolism
Organism: Leuconostoc pseudomesenteroides 4882
6 reactions.
Reactions are grouped by the subsystem they have in other AGORA2 strains.

1. Cobinamide adenyltransferase (CBIAT), EC 2.5.1.17
   ATP + Cobinamide + H+ <=> Adenosyl cobinamide + triphosphate(5-)  (cytoplasm)

2. Adenosyl cobinamide kinase (ADOCBIK), EC 2.7.1.156
   Adenosyl cobinamide + ATP => Adenosyl cobinamide phosphate + ADP + H+  (cytoplasm)

3. Adenosyl cobinamide phosphate guanyltransferase (ACBIPGT), EC 2.7.1.156
   Adenosyl cobinamide phosphate + GTP + H+ => Adenosine-GDP-cobinamide + Diphosphate  (cytoplasm)

4. Adenosylcobalamin 5-phosphate synthase (ADOCBLS), EC 3.1.3.73
   Adenosine-GDP-cobinamide + N1-(alpha-D-ribosyl)-5,6-dimethylbenzimidazole => Adenosylcobalamin + GMP + H+  (cytoplasm)

5. Oxygen Independent coproporphyrinogen-III oxidase (CPPPGO2), EC 1.3.99.22
   2 S-Adenosyl-L-methionine + Coproporphyrinogen III => 2 CO2 + 2 5-Deoxyadenosine + 2 L-methionine + Protoporphyrinogen IX  (cytoplasm)

6. alpha-ribazole 5-phosphate phosphatase (RZ5PP), EC 3.1.3.-
   N1-(5-Phospho-alpha-D-ribosyl)-5,6-dimethylbenzimidazole + H2O => phosphate + N1-(alpha-D-ribosyl)-5,6-dimethylbenzimidazole  (cytoplasm)